Pantothenate and CoA biosynthesis in Staphylococcus aureus
Subsystem of 72759.16 (emmamglass/PATHGENN), a genome-scale metabolic model of Staphylococcus aureus. It holds 15 reactions and 14 genes.
The model file names no subsystems; reactions are grouped by the subsystem or pathway that their identifiers have in BiGG, VMH, KEGG or MetaCyc, so a group may be only a fragment of its pathway.
Identifiers like scar:DWB96_00655 are KEGG genes, often of other species, which seem to stand in for this genome's matching genes.

reaction | equation | compartment | EC | gene rule | PMID
rxn06023_c: CoA:apo-[acyl-carrier-protein] pantetheinephosphotransferase | apo-ACP + CoA <=> Adenosine 3-5-bisphosphate + ACP | cytosol | 2.7.8.-, 2.7.8.7 | scar:DWB96_00655 or sau:SA1875 | -
rxn33164_c: Acetolactate Synthase | 2 Pyruvate + H+ => ALCTT + CO2 | cytosol | 2.2.1.6 | sau:SA2008 or sau:SA1859 or sau:SA1860 | -
rxn33637_c: 2,3-Dihydroxy-3-Methylbutanoate:Nadp+ Oxidoreductase (Isomerizing) | NADPH + H+ + ALCTT <=> NADP + 2,3-Dihydroxy-isovalerate | cytosol | 1.1.1.86 | sau:SA1861 | -
rxn32553_c: 2,3-Dihydroxy-3-methylbutanoate hydro-lyase | 2,3-Dihydroxy-isovalerate => H2O + 3-Methyl-2-oxobutanoate | cytosol | 4.2.1.9 | sau:SA1858 | -
rxn30578_c: 3-CH3-2-OXOBUTANOATE-OH-CH3-XFER-RXN | H2O + 3-Methyl-2-oxobutanoate + 5-10-Methylenetetrahydrofolate <=> Tetrahydrofolate + 2-Dehydropantoate | cytosol | 2.1.2.11 | sau:SA2392 | -
rxn37906_c: (R)-Pantoate:NADP+ 2-oxidoreductase | NADP + Pantoate <=> 2-Dehydropantoate + NADPH + H+ | cytosol | 1.1.1.169 | sah:SaurJH1_2518 or sau:SA2393 | -
rxn02128_c: ATP:pantothenate 4'-phosphotransferase | Pantetheine + ATP <=> Phosphopantetheine + ADP + H+ | cytosol | 2.7.1.33, 2.7.1.34 | sau:SA1932 | -
rxn32643_c: Pantetheine-Phosphate Adenylyltransferase | ATP + Phosphopantetheine => PPi + Dephospho-CoA | cytosol | 2.7.7.3 | sau:SA0973 | -
rxn33067_c: Dephospho-Coa Kinase | ATP + Dephospho-CoA => ADP + CoA + H+ | cytosol | 2.7.1.24 | sau:SA1511 | -
rxn03047_c: ATP:pantothenate 4'-phosphotransferase | N-Pantothenoylcysteine + ATP <=> (R)-4'-Phosphopantothenoyl-L-cysteine + ADP + H+ | cytosol | 2.7.1.33 | sau:SA1932 | -
rxn02341_c: N-[(R)-4'-Phosphopantothenoyl]-L-cysteine carboxy-lyase | (R)-4'-Phosphopantothenoyl-L-cysteine + H+ => CO2 + Phosphopantetheine | cytosol | 4.1.1.36 | sau:SA1054 | -
R03018_c: ATP:pantothenate 4-phosphotransferase | H2O [cytosol] + ATP [cytosol] + PAN [extracellular] => ADP [cytosol] + Phosphate [cytosol] + H+ [cytosol] + PAN [cytosol] | several | - | - | -
rxn12510_c: ATP:pantothenate 4'-phosphotransferase | ATP + PAN <=> 4-phosphopantothenate + ADP + H+ | cytosol | 2.7.1.33 | sau:SA1932 | -
rxn09177_c: (R)-4'-Phosphopantothenate:L-Cysteine Ligase | 4-phosphopantothenate + CTP + L-Cysteine => PPi + CMP + 2 H+ + (R)-4'-Phosphopantothenoyl-L-cysteine | cytosol | 6.3.2.5 | sau:SA1054 | -
rxn01792_c: Pantothenate amidohydrolase | H2O + PAN => beta-Alanine + Pantoate | cytosol | 3.5.1.22 | - | -